Model Exported from COBRA Toolbox (emilpaulitz/PCM): MetaCyc:reactive oxygen species degradation
Organism: Arabidopsis thaliana
3 reactions and 4 genes.

reaction | equation | compartment | EC | gene rule | PMID
R00275: superoxide:superoxide oxidoreductase | 2 H+, proton + 2 Superoxide <=> O2, oxygen + Hydrogen peroxide | chloroplast | 1.15.1.1 | T459_09014 or T459_16343 or T459_28711 | -
R00274: glutathione:hydrogen-peroxide oxidoreductase | Hydrogen peroxide + 2 Glutathione => 2 H2O, water + Glutathione disulfide | chloroplast | 1.11.1.9 | GPX7 | -
R00009: hydrogen-peroxide:hydrogen-peroxide oxidoreductase | 2 Hydrogen peroxide => 2 H2O, water + O2, oxygen | chloroplast | 1.11.1.21, 1.11.1.6 | - | -

Genes: T459_09014, T459_16343, T459_28711, GPX7